One subsystem of test (arendma/Crekapp), a genome-scale metabolic model of an organism or community that the file does not name: 24 reactions.

1. CoA transport (eyespot)
   CoA [chloroplast] → CoA [eyespot]

2. water transport, eyespot
   H2O [chloroplast] → H2O [eyespot]

3. hydrogen transport, eyespot
   H+ [chloroplast] → H+ [eyespot]

4. nadh transport, eyespot
   NADH [chloroplast] → NADH [eyespot]

5. nadph transport, eyespot
   NADPH [chloroplast] → NADPH [eyespot]

6. nadp transport, eyespot
   NADP+ [chloroplast] → NADP+ [eyespot]

7. nad transport, eyespot
   NAD+ [chloroplast] → NAD+ [eyespot]

8. CoA transport (eyespot) (reversible)
   CoA [eyespot] → CoA [chloroplast]

9. water transport, eyespot (reversible)
   H2O [eyespot] → H2O [chloroplast]

10. hydrogen transport, eyespot (reversible)
   H+ [eyespot] → H+ [chloroplast]

11. nadh transport, eyespot (reversible)
   NADH [eyespot] → NADH [chloroplast]

12. nadph transport, eyespot (reversible)
   NADPH [eyespot] → NADPH [chloroplast]

13. nadp transport, eyespot (reversible)
   NADP+ [eyespot] → NADP+ [chloroplast]

14. nad transport, eyespot (reversible)
   NAD+ [eyespot] → NAD+ [chloroplast]

15. acetyl-CoA transport (eyespot)
   Acetyl-CoA [chloroplast] → Acetyl-CoA [eyespot]

16. acetyl-CoA transport (eyespot) (reversible)
   Acetyl-CoA [eyespot] → Acetyl-CoA [chloroplast]

17. acetate transport, eyespot
   Acetate [chloroplast] → Acetate [eyespot]

18. acetate transport, eyespot (reversible)
   Acetate [eyespot] → Acetate [chloroplast]

19. Hexadecanoate (n-C16:0) transport, eyespot
   Hexadecanoate (n-C16:0) [chloroplast] → Hexadecanoate (n-C16:0) [eyespot]

20. Hexadecanoate (n-C16:0) transport, eyespot (reversible)
   Hexadecanoate (n-C16:0) [eyespot] → Hexadecanoate (n-C16:0) [chloroplast]

21. palmitoyl-CoA transport (eyespot)
   Palmitoyl-CoA (n-C16:0CoA) [chloroplast] → Palmitoyl-CoA (n-C16:0CoA) [eyespot]

22. palmitoyl-CoA transport (eyespot) (reversible)
   Palmitoyl-CoA (n-C16:0CoA) [eyespot] → Palmitoyl-CoA (n-C16:0CoA) [chloroplast]

23. retinal transport (eyespot)
   all-trans-Retinal [chloroplast] → all-trans-Retinal [eyespot]

24. retinal transport (eyespot) (reversible)
   all-trans-Retinal [eyespot] → all-trans-Retinal [chloroplast]

Subsystem: Transport, eyespot